One subsystem of SRR9275106.asm1 (Gibbons-Lab/2021_microbiome_course_data), a genome-scale metabolic model of an organism or community that the file does not name: 13 reactions and 9 genes.
The model file names no subsystems; reactions are grouped by the subsystem or pathway that their identifiers have in BiGG, VMH, KEGG or MetaCyc, so a group may be only a fragment of its pathway.

1. AAAN
   Acetaldehyde + Acetyl-CoA + H+ + NADH <-> S-acetoin + CoA + NAD+  (cytosol)
   Genes: k141_59_221

2. Alcohol dehydrogenase (butanol) NADP depnedent, EC 1.1.1.-, 1.1.1.1, 1.1.1.188, 1.1.1.2, 1.1.1.21
   Butanol + NADP+ -> Butanal + H+ + NADPH  (cytosol)
   Genes: k141_65_147
   KEGG R03545; MetaNetX MNXR95729

3. Butanol synthase, EC 1.1.1.-
   Butanal + H+ + NADH <-> 1-Butanol + NAD+  (cytosol)
   Genes: k141_59_131 or k141_59_174 or k141_65_147 or k141_9_57
   Rhea 33199, 33200; KEGG R03544; MetaNetX MNXR95728

4. Butanol synthase (NADPH), EC 1.1.1.-, 1.1.1.1, 1.1.1.188, 1.1.1.2, 1.1.1.21
   Butanal + H+ + NADPH -> 1-Butanol + NADP+  (cytosol)
   Genes: k141_65_147 or k141_69_163
   KEGG R03545; MetaNetX MNXR95729

5. 3-HYDROXYBUTYRATE-DEHYDROGENASE-RXN, EC 1.1.1.30
   (R)-3-Hydroxybutanoate + NAD+ <-> Acetoacetate + H+ + NADH  (cytosol)
   Genes: k141_51_212 or k141_59_131
   Rhea 20521, 20522; KEGG R01361; MetaNetX MNXR96232

6. BNOCA
   Butanoyl-CoA + H+ + NADPH -> Butanal + CoA + NADP+  (cytosol)
   Genes: k141_65_147

7. Butyryl-coA reductase (NADH), EC 1.2.1.10, 1.2.1.57, 1.2.1.87
   Butanoyl-CoA + H+ + NADH -> Butanal + CoA + NAD+  (cytosol)
   Genes: k141_65_147
   Rhea 22968, 22969; KEGG R01172; MetaNetX MNXR96320

8. Butyrate kinase, EC 2.7.2.7
   ATP + Butyrate (n-C4:0) <-> ADP + Butanoyl phosphate  (cytosol)
   MetaNetX MNXR96349

9. Phosphate butyryltransferase, EC 2.3.1.19
   Butanoyl-CoA + Phosphate <-> Butanoyl phosphate + CoA  (cytosol)
   Genes: k141_51_144
   Rhea 20892, 20893; KEGG R01174; MetaNetX MNXR102390

10. HCO3 equilibration reaction, EC 4.2.1.1
   CO2 + H2O <-> H+ + Bicarbonate  (cytosol)
   Genes: k141_0_16 (can also be spontaneous)
   Rhea 10748, 10749; KEGG R00132, R10092; MetaNetX MNXR100482

11. Acetoin dehydrogenase, EC 1.1.1.303
   R Acetoin + NAD+ -> Diacetyl + H+ + NADH  (cytosol)
   Genes: k141_59_131
   Rhea 22900, 22901; KEGG R02855; MetaNetX MNXR95419

12. ACTD_1
   Diacetyl + NADH + H+ -> R Acetoin + NAD+  (cytosol)

13. Acetoin dehydrogenase
   R Acetoin + NADP+ -> Diacetyl + H+ + NADPH  (cytosol)
   Genes: k141_59_131
   KEGG R02856; MetaNetX MNXR95421

Subsystem: Butanoate metabolism